Drug metabolism in Homo sapiens (part 3 of 4)
Subsystem of blankName (saracardoso/Metabolic_Models), a genome-scale metabolic model of Homo sapiens. It holds 572 reactions and 55 genes.

286. 3HSMVitr
   3'-hydroxy-simvastatin-lactone form [endoplasmic reticulum] => 3'-hydroxy-simvastatin-lactone form [cytosol] Closed in the default model.

287. oxidation of acetaminophen to 3-OH-acetaminophen in hepatocytes, EC 1.14.13.-
   H+ + NADPH + O2 + acetaminophen/paracetamol => H2O + NADP+ + 3-hydroxy-acetaminophen  (endoplasmic reticulum)
   Genes: CYP2E1 or CYP2A6
   Evidence: PMID 11095574 Closed in the default model.

288. excretion of 4-beta-OH-gliclazide into bile
   ATP [cytosol] + H2O [cytosol] + 4-beta-OH-gliclazide [cytosol] => ADP [cytosol] + H+ [cytosol] + Pi [cytosol] + 4-beta-OH-gliclazide [extracellular]
   Evidence: PMID 1794262 Closed in the default model.

289. oxidation of gliclazide to 4-beta-OH-gliclazide in hepatocytes
   H+ + NADPH + O2 + Gliclazide => H2O + NADP+ + 4-beta-OH-gliclazide  (endoplasmic reticulum)
   Evidence: PMID 18204476, 1794262, 17517049, 8825191, 3984386 Closed in the default model.

290. 4BHGLZitr
   4-beta-OH-gliclazide [endoplasmic reticulum] => 4-beta-OH-gliclazide [cytosol] Closed in the default model.

291. excretion of 4-beta-OH-gliclazide into hepatic vein
   4-beta-OH-gliclazide [cytosol] => 4-beta-OH-gliclazide [extracellular]
   Evidence: PMID 8825191 Closed in the default model.

292. oxidation of atorvastatin acid to 4-hydroxy-atorvastatin-acid in hepatocytes, EC 1.14.13.-, 1.14.14.1
   H+ + NADPH + O2 + atorvastatin-acid => H2O + NADP+ + 4-hydroxy-atorvastatin-acid / para-hydroxy-atorvastatin acid  (endoplasmic reticulum)
   Genes: CYP3A5 or CYP2C8 or CYP3A4
   Evidence: PMID 14531725, 9804052, 12036392, 15998357, 16388406, 18720283 Closed in the default model.

293. 4HATVACIDitr
   4-hydroxy-atorvastatin-acid / para-hydroxy-atorvastatin acid [endoplasmic reticulum] => 4-hydroxy-atorvastatin-acid / para-hydroxy-atorvastatin acid [cytosol] Closed in the default model.

294. efflux of 4-hydroxy-atorvastatin-acid into bile
   ATP [cytosol] + H2O [cytosol] + 4-hydroxy-atorvastatin-acid / para-hydroxy-atorvastatin acid [cytosol] => ADP [cytosol] + H+ [cytosol] + Pi [cytosol] + 4-hydroxy-atorvastatin-acid / para-hydroxy-atorvastatin acid [extracellular]
   Genes: ABCC2 or ABCB1
   Evidence: PMID 17470524, 16258024 Closed in the default model.

295. uptake of 4-hydroxy-atorvastatin-acid into hepatocytes
   HCO3- [cytosol] + 4-hydroxy-atorvastatin-acid / para-hydroxy-atorvastatin acid [extracellular] => HCO3- [extracellular] + 4-hydroxy-atorvastatin-acid / para-hydroxy-atorvastatin acid [cytosol]
   Genes: SLCO1B1 or SLCO2B1 Closed in the default model.

296. efflux of 4-hydroxy-atorvastatin-acid into portal blood
   4-hydroxy-atorvastatin-acid / para-hydroxy-atorvastatin acid [cytosol] => 4-hydroxy-atorvastatin-acid / para-hydroxy-atorvastatin acid [extracellular]
   Evidence: PMID 14531725, 9804052, 12036392, 18720283 Closed in the default model.

297. conversion of 4-hydroxy-atorvastatin-lactone to its acid form in hepatocytes
   ATP + 4-hydroxy-atorvastatin-acid / para-hydroxy-atorvastatin acid => AMP + PPi + 4-hydroxy-atorvastatin-lactone / para-hydroxy-atorvastatin lactone  (cytosol)
   Evidence: PMID 11038166, 14531725, 11950779 Closed in the default model.

298. conversion of 4-hydroxy-atorvastatin-lactone to its acid form in hepatocytes, EC 3.1.1.2
   H2O + 4-hydroxy-atorvastatin-lactone / para-hydroxy-atorvastatin lactone => H+ + 4-hydroxy-atorvastatin-acid / para-hydroxy-atorvastatin acid  (cytosol)
   Genes: PON3
   Evidence: PMID 11038166, 14531725, 11950779 Closed in the default model.

299. efflux of 4-hydroxy-atorvastatin-lactone into bile
   ATP [cytosol] + H2O [cytosol] + 4-hydroxy-atorvastatin-lactone / para-hydroxy-atorvastatin lactone [cytosol] => ADP [cytosol] + H+ [cytosol] + Pi [cytosol] + 4-hydroxy-atorvastatin-lactone / para-hydroxy-atorvastatin lactone [extracellular]
   Genes: ABCC2 or ABCB1
   Evidence: PMID 17470524, 16258024 Closed in the default model.

300. uptake of 4-hydroxy-atorvastatin-lactone into hepatocytes
   HCO3- [cytosol] + 4-hydroxy-atorvastatin-lactone / para-hydroxy-atorvastatin lactone [extracellular] => HCO3- [extracellular] + 4-hydroxy-atorvastatin-lactone / para-hydroxy-atorvastatin lactone [cytosol]
   Genes: SLCO1B1 or SLCO2B1 Closed in the default model.

301. efflux of 4-hydroxy-atorvastatin-lactone into portal blood
   4-hydroxy-atorvastatin-lactone / para-hydroxy-atorvastatin lactone [cytosol] => 4-hydroxy-atorvastatin-lactone / para-hydroxy-atorvastatin lactone [extracellular]
   Evidence: PMID 14531725, 9804052, 12036392, 18720283 Closed in the default model.

302. oxidation of atorvastatin lactone to 4-hydroxy-atorvastatin-lactone in hepatocytes, EC 1.14.13.-, 1.14.14.1
   H+ + NADPH + O2 + atorvastatin-lactone => H2O + NADP+ + 4-hydroxy-atorvastatin-lactone / para-hydroxy-atorvastatin lactone  (endoplasmic reticulum)
   Genes: CYP3A5 or CYP3A4
   Evidence: PMID 14531725, 9804052, 12036392, 15998357, 16388406, 18720283 Closed in the default model.

303. 4HATVLACitr
   4-hydroxy-atorvastatin-lactone / para-hydroxy-atorvastatin lactone [endoplasmic reticulum] => 4-hydroxy-atorvastatin-lactone / para-hydroxy-atorvastatin lactone [cytosol] Closed in the default model.

304. efflux of 4-OH-midazolam-glucuronide into hepatic vein
   4-OH-midazolam-glucuronide [cytosol] => 4-OH-midazolam-glucuronide [extracellular]
   Evidence: PMID 18256203, 7199324 Closed in the default model.

305. glucuronidation of 4-OH-midazolam in enterocytes
   UDP-glucuronate + 4-OH-midazolam => H+ + UDP + 4-OH-midazolam-glucuronide  (endoplasmic reticulum)
   Genes: UGT2B4 or UGT2B7 or UGT1A4
   Evidence: PMID 8689807, 3196361, 8185679, 18256203, 17998299 Closed in the default model.

306. 4HMDGLUCitr
   4-OH-midazolam-glucuronide [endoplasmic reticulum] => 4-OH-midazolam-glucuronide [cytosol] Closed in the default model.

307. oxidation of midazolam to 4-OH-midazolam in hepatocytes, EC 1.14.13.-, 1.14.14.1
   H+ + NADPH + O2 + Midazolam => H2O + NADP+ + 4-OH-midazolam  (endoplasmic reticulum)
   Genes: CYP3A5 or CYP3A4
   Evidence: PMID 8689807, 3196361, 8185679, 18256203, 17635335 Closed in the default model.

308. 4OHMDZitr
   4-OH-midazolam [endoplasmic reticulum] => 4-OH-midazolam [cytosol] Closed in the default model.

309. efflux of 4-OH-midazolam into hepatic vein
   4-OH-midazolam [cytosol] => 4-OH-midazolam [extracellular]
   Evidence: PMID 18256203, 7199324 Closed in the default model.

310. glucuronidation of 5-hydroxy-fluvastatin
   UDP-glucuronate + 5-hydroxy-fluvastatin => H+ + UDP + 5-hydroxy-fluvastatin-glucuronide  (endoplasmic reticulum)
   Evidence: PMID 8104114 Closed in the default model.

311. oxidation of fluvastatin to 5-hydroxy-fluvastatin in hepatocytes, EC 1.14.13.-, 1.14.14.1
   H+ + NADPH + O2 + fluvastatin => H2O + NADP+ + 5-hydroxy-fluvastatin  (endoplasmic reticulum)
   Genes: CYP2D6 or CYP2C9 or CYP2C8 or CYP3A4
   Evidence: PMID 10064574, 11368292, 8104114, 9804052 Closed in the default model.

312. glucuronidation of 6-hydroxy-fluvastatin
   UDP-glucuronate + 5-hydroxy-fluvastatin => H+ + UDP + 6-hydroxy-fluvastatin-glucuronide  (endoplasmic reticulum)
   Evidence: PMID 8104114 Closed in the default model.

313. 5OHFVSitr
   5-hydroxy-fluvastatin [endoplasmic reticulum] => 5-hydroxy-fluvastatin [cytosol] Closed in the default model.

314. efflux of 5-hydroxy-fluvastatin into bile for excretion into faeces
   ATP [cytosol] + H2O [cytosol] + 5-hydroxy-fluvastatin [cytosol] => ADP [cytosol] + H+ [cytosol] + Pi [cytosol] + 5-hydroxy-fluvastatin [extracellular] Closed in the default model.

315. excretion of 6-alpha-OH-gliclazide into bile
   ATP [cytosol] + H2O [cytosol] + 6-alpha-OH-gliclazide [cytosol] => ADP [cytosol] + H+ [cytosol] + Pi [cytosol] + 6-alpha-OH-gliclazide [extracellular]
   Evidence: PMID 1794262 Closed in the default model.

316. oxidation of gliclazide to 6-alpha-OH-gliclazide in hepatocytes
   H+ + NADPH + O2 + Gliclazide => H2O + NADP+ + 6-alpha-OH-gliclazide  (endoplasmic reticulum)
   Evidence: PMID 18204476, 1794262, 17517049, 8825191, 3984386 Closed in the default model.

317. 6AHGLZitr
   6-alpha-OH-gliclazide [endoplasmic reticulum] => 6-alpha-OH-gliclazide [cytosol] Closed in the default model.

318. excretion of 6-alpha-OH-gliclazide into hepatic vein
   6-alpha-OH-gliclazide [cytosol] => 6-alpha-OH-gliclazide [extracellular]
   Evidence: PMID 8825191 Closed in the default model.

319. excretion of 6-beta-OH-gliclazide into bile
   ATP [cytosol] + H2O [cytosol] + 6-beta-OH-gliclazide [cytosol] => ADP [cytosol] + H+ [cytosol] + Pi [cytosol] + 6-beta-OH-gliclazide [extracellular]
   Evidence: PMID 1794262 Closed in the default model.

320. excretion of 6-beta-OH-gliclazide-glucuronide into bile
   ATP [cytosol] + H2O [cytosol] + 6-beta-OH-gliclazide-glucuronide [cytosol] => ADP [cytosol] + H+ [cytosol] + Pi [cytosol] + 6-beta-OH-gliclazide-glucuronide [extracellular]
   Evidence: PMID 1794262 Closed in the default model.

321. glucuronidation of 6-beta-OH-gliclazide-glucuronide in hepatocytes
   UDP-glucuronate + 6-beta-OH-gliclazide => H+ + UDP + 6-beta-OH-gliclazide-glucuronide  (endoplasmic reticulum)
   Evidence: PMID 3984386 Closed in the default model.

322. 6BHGLZGLCitr
   6-beta-OH-gliclazide-glucuronide [endoplasmic reticulum] => 6-beta-OH-gliclazide-glucuronide [cytosol] Closed in the default model.

323. excretion of 6-beta-OH-gliclazide-glucuronide into hepatic vein
   6-beta-OH-gliclazide-glucuronide [cytosol] => 6-beta-OH-gliclazide-glucuronide [extracellular]
   Evidence: PMID 8825191 Closed in the default model.

324. oxidation of gliclazide to 6-beta-OH-gliclazide in hepatocytes, EC 1.14.13.-, 1.14.14.1
   H+ + NADPH + O2 + Gliclazide => H2O + NADP+ + 6-beta-OH-gliclazide  (endoplasmic reticulum)
   Genes: CYP2D6 or CYP2C9 or CYP2C8 or CYP2C19
   Evidence: PMID 18204476, 1794262, 17517049, 8825191, 3984386 Closed in the default model.

325. 6BHGLZitr
   6-beta-OH-gliclazide [endoplasmic reticulum] => 6-beta-OH-gliclazide [cytosol] Closed in the default model.

326. excretion of 6-beta-OH-gliclazide into hepatic vein
   6-beta-OH-gliclazide [cytosol] => 6-beta-OH-gliclazide [extracellular]
   Evidence: PMID 8825191 Closed in the default model.

327. oxidation of 6-exomethylene simvastatin to 6-beta-hydroxy carboxy simvastatin lactone form, EC 1.14.13.-, 1.14.14.1
   NADPH + 2 O2 + 6'-exomethylene-simvastatin-lactone form => H2O2 + NADP+ + 6'-beta-carboxy-simvastatin-lactone form  (endoplasmic reticulum)
   Genes: CYP2D6 or CYP3A5 or CYP2C8 or CYP3A4
   Evidence: PMID 9321523, 9804052, 1976071, 1971563, 15998357, 9217719, 16388406 Closed in the default model.

328. oxidation of 6-exomethylene simvastatin to 6-beta-hydroxy methyl simvastatin, EC 1.14.13.-, 1.14.14.1
   H+ + H2O + NADPH + O2 + 6'-exomethylene-simvastatin-lactone form => H2O2 + NADP+ + 6'-beta-hydroxy-methyl-simvastatin-lactone form  (endoplasmic reticulum)
   Genes: CYP2D6 or CYP3A5 or CYP2C8 or CYP3A4
   Evidence: PMID 9321523, 9804052, 1976071, 1971563, 15998357, 9217719, 16388406 Closed in the default model.

329. conversion of 6-beta-hydroxy simvastatin lactone to acid form, EC 3.1.1.2
   H2O + 6'-beta-hydroxy simvastatin lactone => H+ + 6'-beta-hydroxy simvastatin acid  (cytosol)
   Genes: PON3
   Evidence: PMID 1976071, 9321523 Closed in the default model.

330. efflux of 6-beta-hydroxy simvastatin acid into bile
   ATP [cytosol] + H2O [cytosol] + 6'-beta-hydroxy simvastatin acid [cytosol] => ADP [cytosol] + H+ [cytosol] + Pi [cytosol] + 6'-beta-hydroxy simvastatin acid [extracellular] Closed in the default model.

331. oxidation of simvastatin to 6-beta-hydroxy simvastatin, EC 1.14.13.-, 1.14.14.1
   H+ + NADPH + O2 + simvastatin lactone form => H2O + NADP+ + 6'-beta-hydroxy simvastatin lactone  (endoplasmic reticulum)
   Genes: CYP2D6 or CYP3A5 or CYP2C8 or CYP3A4
   Evidence: PMID 9321523, 9804052, 1976071, 1971563, 15998357, 9217719, 16388406 Closed in the default model.

332. 6HSMVitr
   6'-beta-hydroxy simvastatin lactone [endoplasmic reticulum] => 6'-beta-hydroxy simvastatin lactone [cytosol] Closed in the default model.

333. oxidation of simvastatin to 6-exomethylene lactone form, EC 1.14.13.-, 1.14.14.1
   H+ + NADPH + O2 + simvastatin lactone form => 2 H2O + NADP+ + 6'-exomethylene-simvastatin-lactone form  (endoplasmic reticulum)
   Genes: CYP2D6 or CYP3A5 or CYP2C8 or CYP3A4
   Evidence: PMID 9321523, 9804052, 1976071, 1971563, 15998357, 9217719, 16388406 Closed in the default model.

334. oxidation of fluvastatin to 6-hydroxy-fluvastatin in hepatocytes, EC 1.14.13.-
   H+ + NADPH + O2 + fluvastatin => H2O + NADP+ + 6-hydroxy-fluvastatin  (endoplasmic reticulum)
   Genes: CYP2C9
   Evidence: PMID 10064574, 11368292, 8104114, 9804052 Closed in the default model.

335. excretion of 7-alpha-OH-gliclazide into bile
   ATP [cytosol] + H2O [cytosol] + 7-alpha-OH-gliclazide [cytosol] => ADP [cytosol] + H+ [cytosol] + Pi [cytosol] + 7-alpha-OH-gliclazide [extracellular]
   Evidence: PMID 1794262 Closed in the default model.

336. oxidation of gliclazide to 7-alpha-OH-gliclazide in hepatocytes
   H+ + NADPH + O2 + Gliclazide => H2O + NADP+ + 7-alpha-OH-gliclazide  (endoplasmic reticulum)
   Evidence: PMID 18204476, 1794262, 17517049, 8825191, 3984386 Closed in the default model.

337. 7AHGLZitr
   7-alpha-OH-gliclazide [endoplasmic reticulum] => 7-alpha-OH-gliclazide [cytosol] Closed in the default model.

338. excretion of 7-alpha-OH-gliclazide into hepatic vein
   7-alpha-OH-gliclazide [cytosol] => 7-alpha-OH-gliclazide [extracellular]
   Evidence: PMID 8825191 Closed in the default model.

339. excretion of 7-beta-OH-gliclazide into bile
   ATP [cytosol] + H2O [cytosol] + 7-beta-OH-gliclazide [cytosol] => ADP [cytosol] + H+ [cytosol] + Pi [cytosol] + 7-beta-OH-gliclazide [extracellular]
   Evidence: PMID 1794262 Closed in the default model.

340. excretion of 7-beta-OH-gliclazide-glucuronide into bile
   ATP [cytosol] + H2O [cytosol] + 7-beta-OH-gliclazide-glucuronide [cytosol] => ADP [cytosol] + H+ [cytosol] + Pi [cytosol] + 7-beta-OH-gliclazide-glucuronide [extracellular]
   Evidence: PMID 1794262 Closed in the default model.

341. glucuronidation of 7-beta-OH-gliclazide-glucuronide in hepatocytes
   UDP-glucuronate + 7-beta-OH-gliclazide => H+ + UDP + 7-beta-OH-gliclazide-glucuronide  (endoplasmic reticulum)
   Evidence: PMID 3984386 Closed in the default model.

342. 7BHGLZGLCitr
   7-beta-OH-gliclazide-glucuronide [endoplasmic reticulum] => 7-beta-OH-gliclazide-glucuronide [cytosol] Closed in the default model.

343. excretion of 7-beta-OH-gliclazide-glucuronide into hepatic vein
   7-beta-OH-gliclazide-glucuronide [cytosol] => 7-beta-OH-gliclazide-glucuronide [extracellular]
   Evidence: PMID 8825191 Closed in the default model.

344. oxidation of gliclazide to 7-beta-OH-gliclazide in hepatocytes, EC 1.14.13.-, 1.14.14.1
   H+ + NADPH + O2 + Gliclazide => H2O + NADP+ + 7-beta-OH-gliclazide  (endoplasmic reticulum)
   Genes: CYP2C9 or CYP2C8 or CYP2C19
   Evidence: PMID 18204476, 1794262, 17517049, 8825191, 3984386 Closed in the default model.

345. 7BHGLZitr
   7-beta-OH-gliclazide [endoplasmic reticulum] => 7-beta-OH-gliclazide [cytosol] Closed in the default model.

346. excretion of 7-beta-OH-gliclazide into hepatic vein
   7-beta-OH-gliclazide [cytosol] => 7-beta-OH-gliclazide [extracellular]
   Evidence: PMID 8825191 Closed in the default model.

347. efflux of acetaminophen by P-gp from the enterocytes into lumen, EC 3.6.3.44
   ATP [cytosol] + H2O [cytosol] + acetaminophen/paracetamol [cytosol] => ADP [cytosol] + H+ [cytosol] + Pi [cytosol] + acetaminophen/paracetamol [extracellular]
   Genes: ABCB1
   Evidence: PMID 16930294, 20955690 Closed in the default model.

348. uptake of acetaminophen by enterocytes
   acetaminophen/paracetamol [extracellular] => acetaminophen/paracetamol [cytosol]
   Evidence: PMID 8165189, 34689 Closed in the default model.

349. ACMPitr
   acetaminophen/paracetamol [cytosol] => acetaminophen/paracetamol [endoplasmic reticulum] Closed in the default model.

350. glucuronidation of acetaminophen in hepatocytes, EC 2.4.1.17
   UDP-glucuronate + acetaminophen/paracetamol => H+ + UDP + Acetaminophen glucuronide  (endoplasmic reticulum)
   Genes: UGT1A6 or UGT1A9 or UGT1A1
   Evidence: PMID 11714888, 11215692 Closed in the default model.

351. ACMPGLUitr
   Acetaminophen glucuronide [endoplasmic reticulum] => Acetaminophen glucuronide [cytosol] Closed in the default model.

352. efflux of acetaminophen-glucuronide-conjugate from enterocytes into portal blood
   ATP [cytosol] + H2O [cytosol] + Acetaminophen glucuronide [cytosol] => ADP [cytosol] + H+ [cytosol] + Pi [cytosol] + Acetaminophen glucuronide [extracellular]
   Genes: ABCC3 Closed in the default model.

353. uptake of acetaminophen-glucuronide-conjugate by the hepatocytes
   ATP [cytosol] + H2O [cytosol] + Acetaminophen glucuronide [extracellular] => ADP [cytosol] + H+ [cytosol] + Pi [cytosol] + Acetaminophen glucuronide [cytosol]
   Genes: ABCC3 Closed in the default model.

354. NAPQIhr
   H+ + NADPH + O2 + acetaminophen/paracetamol => 2 H2O + NADP+ + NAPQI  (endoplasmic reticulum) Closed in the default model.

355. TMACMPhr
   5 H+ + 6 NADPH + O2 + SAM + NAPQI + PAPS => 5 H2O + 6 NADP+ + SAH + thiomethyl-conjugate-acetaminophen + PAP  (endoplasmic reticulum) Closed in the default model.

356. PAPitr
   PAP [endoplasmic reticulum] => PAP [cytosol] Closed in the default model.

357. glucuronidation of thiomethyl-acetaminophen conjugate in hepatocytes
   UDP-glucuronate + thiomethyl-conjugate-acetaminophen => H+ + UDP + glucuronide-thiomethyl-acetaminophen conjugate  (endoplasmic reticulum)
   Evidence: PMID 1026559 Closed in the default model.

358. formation of thiomethyl-sulphoxide-conjugate of acetaminophen in hepatocytes
   H+ + NADPH + O2 + thiomethyl-conjugate-acetaminophen => H2O + NADP+ + thiomethyl-sulphoxide-conjugate-acetaminophen  (endoplasmic reticulum)
   Evidence: PMID 11215692 Closed in the default model.

359. glucuronidation of thiomethyl-sulphoxide-conjugate of acetaminophen in hepatocytes
   UDP-glucuronate + thiomethyl-sulphoxide-conjugate-acetaminophen => H+ + UDP + thiomethyl-sulphoxide-acetaminophen-glucuronide  (endoplasmic reticulum)
   Evidence: PMID 1026559 Closed in the default model.

360. THSACMPitr
   thiomethyl-sulphoxide-conjugate-acetaminophen [endoplasmic reticulum] => thiomethyl-sulphoxide-conjugate-acetaminophen [cytosol] Closed in the default model.

361. TMACMPitr
   thiomethyl-conjugate-acetaminophen [endoplasmic reticulum] => thiomethyl-conjugate-acetaminophen [cytosol] Closed in the default model.

362. uptake of acetaminophen by the hepatocytes
   ATP [cytosol] + H2O [cytosol] + acetaminophen/paracetamol [extracellular] => ADP [cytosol] + H+ [cytosol] + Pi [cytosol] + acetaminophen/paracetamol [cytosol]
   Genes: ABCC3 Closed in the default model.

363. uptake of acetaminophen-glutathione-conjugate into the enterocytes
   acetaminophen-glutathione-conjugate [extracellular] => acetaminophen-glutathione-conjugate [cytosol]
   Evidence: PMID 533560 Closed in the default model.

364. efflux of acetaminophen-glutathione-conjugate from enterocytes into portal blood
   ATP [cytosol] + H2O [cytosol] + acetaminophen-glutathione-conjugate [cytosol] => ADP [cytosol] + H+ [cytosol] + Pi [cytosol] + acetaminophen-glutathione-conjugate [extracellular]
   Genes: ABCC3 Closed in the default model.

365. uptake of acetaminophen-glutathione-conjugate by the hepatocytes
   ATP [cytosol] + H2O [cytosol] + acetaminophen-glutathione-conjugate [extracellular] => ADP [cytosol] + H+ [cytosol] + Pi [cytosol] + acetaminophen-glutathione-conjugate [cytosol]
   Genes: ABCC3 Closed in the default model.

366. ACMPGLUTitr
   acetaminophen-glutathione-conjugate [cytosol] => acetaminophen-glutathione-conjugate [endoplasmic reticulum] Closed in the default model.

367. ACMPGLUTTRsc
   acetaminophen-glutathione-conjugate => glutamate + cysteine-conjugate-acetaminophen + glycine  (endoplasmic reticulum) Closed in the default model.

368. GLYitr
   glycine [endoplasmic reticulum] => glycine [cytosol] Closed in the default model.

369. CYSACMPitr
   cysteine-conjugate-acetaminophen [endoplasmic reticulum] => cysteine-conjugate-acetaminophen [cytosol] Closed in the default model.

370. acetylation of cysteine-conjugate-acetaminophen in hepatocytes
   acetyl-CoA + cysteine-conjugate-acetaminophen => CoA + H+ + acetaminophen-mercapturate-conjugate/N-acetyl-cysteine-acetaminophen  (cytosol)
   Evidence: PMID 11215692 Closed in the default model.

371. efflux of acetaminophen-mercapturate-conjugate from enterocytes into portal blood
   ATP [cytosol] + H2O [cytosol] + acetaminophen-mercapturate-conjugate/N-acetyl-cysteine-acetaminophen [cytosol] => ADP [cytosol] + H+ [cytosol] + Pi [cytosol] + acetaminophen-mercapturate-conjugate/N-acetyl-cysteine-acetaminophen [extracellular]
   Genes: ABCC3 Closed in the default model.

372. uptake of acetaminophen-mercapturate-conjugate by the hepatocytes
   ATP [cytosol] + H2O [cytosol] + acetaminophen-mercapturate-conjugate/N-acetyl-cysteine-acetaminophen [extracellular] => ADP [cytosol] + H+ [cytosol] + Pi [cytosol] + acetaminophen-mercapturate-conjugate/N-acetyl-cysteine-acetaminophen [cytosol]
   Genes: ABCC3 Closed in the default model.

373. efflux of cysteine-conjugate-acetaminophen into hepatic vein
   ATP [cytosol] + H2O [cytosol] + cysteine-conjugate-acetaminophen [cytosol] => ADP [cytosol] + H+ [cytosol] + Pi [cytosol] + cysteine-conjugate-acetaminophen [extracellular]
   Evidence: PMID 1026559, 11215692 Closed in the default model.

374. alternative pathway for formation of AM19 from AM1 in hepatocytes, EC 1.14.13.-, 1.14.14.1
   H+ + NADPH + O2 + AM1 (cyclosporine) => H2O + NADP+ + AM19 (cyclosporine)  (endoplasmic reticulum)
   Genes: CYP3A5 or CYP3A4
   Evidence: PMID 8595701 Closed in the default model.

375. AM19CSitr
   AM19 (cyclosporine) [endoplasmic reticulum] => AM19 (cyclosporine) [cytosol] Closed in the default model.

376. efflux of AM19-cyclosporine into bile
   ATP [cytosol] + H2O [cytosol] + AM19 (cyclosporine) [cytosol] => ADP [cytosol] + H+ [cytosol] + Pi [cytosol] + AM19 (cyclosporine) [extracellular]
   Evidence: PMID 8361996, 8595701, 3276417, 1788988 Closed in the default model.

377. efflux of AM19-cyclosporine into hepatic vein
   AM19 (cyclosporine) [cytosol] => AM19 (cyclosporine) [extracellular]
   Evidence: PMID 8361996, 8595701, 3276417, 1788988 Closed in the default model.

378. oxidation of AM9 to AM19 (cyclosporine) in hepatocytes
   H+ + NADPH + O2 + AM9 (cyclosporine) => H2O + NADP+ + AM19 (cyclosporine)  (endoplasmic reticulum)
   Evidence: PMID 8361996, 2568911, 10503812 Closed in the default model.

379. demethylation of AM1A to AM1A4N in hepatocytes
   H+ + SAH + AM1A (cyclosporine) => SAM + AM1A4N (cyclosporine)  (cytosol)
   Evidence: PMID 8361996, 2568911, 10503812 Closed in the default model.

380. efflux of AM1A4N-cyclosporine into bile
   ATP [cytosol] + H2O [cytosol] + AM1A4N (cyclosporine) [cytosol] => ADP [cytosol] + H+ [cytosol] + Pi [cytosol] + AM1A4N (cyclosporine) [extracellular]
   Evidence: PMID 1788988, 8361996, 8595701, 3276417 Closed in the default model.

381. oxidation of AM1c to AM1Ac in hepatocytes (alternative mechanism)
   O2 + AM1c (cyclosporine) => H+ + H2O + AM1Ac (cyclosporine)  (endoplasmic reticulum)
   Evidence: PMID 8595701, 8361996 Closed in the default model.

382. formation of AM1A-cyclosporine in hepatocytes
   NADPH + O2 + AM1AL (cyclosporine) => H2O + NADP+ + AM1A (cyclosporine)  (endoplasmic reticulum)
   Evidence: PMID 8361996, 2568911, 10503812 Closed in the default model.

383. AM1ACSitr
   AM1A (cyclosporine) [endoplasmic reticulum] => AM1A (cyclosporine) [cytosol] Closed in the default model.

384. efflux of AM1A-cyclosporine into bile
   ATP [cytosol] + H2O [cytosol] + AM1A (cyclosporine) [cytosol] => ADP [cytosol] + H+ [cytosol] + Pi [cytosol] + AM1A (cyclosporine) [extracellular]
   Evidence: PMID 8361996, 8595701, 3276417, 1788988 Closed in the default model.

385. efflux of AM1A (cyclosporine) into portal blood
   AM1A (cyclosporine) [cytosol] => AM1A (cyclosporine) [extracellular]
   Evidence: PMID 8849485, 1389941, 8361996, 8595701 Closed in the default model.

386. formation of AM1AL-cyclosporine in hepatocytes
   NADP+ + AM1 (cyclosporine) => H+ + NADPH + AM1AL (cyclosporine)  (cytosol)
   Evidence: PMID 8361996, 2568911, 10503812 Closed in the default model.

387. efflux of AM1AL-cyclosporine into bile
   ATP [cytosol] + H2O [cytosol] + AM1AL (cyclosporine) [cytosol] => ADP [cytosol] + H+ [cytosol] + Pi [cytosol] + AM1AL (cyclosporine) [extracellular]
   Evidence: PMID 1788988, 8361996, 8595701, 3276417 Closed in the default model.

388. efflux of AM1AL (cyclosporine) into portal blood
   AM1AL (cyclosporine) [cytosol] => AM1AL (cyclosporine) [extracellular]
   Evidence: PMID 8849485, 1389941, 8361996, 8595701 Closed in the default model.

389. AM1ALCSitr
   AM1AL (cyclosporine) [cytosol] => AM1AL (cyclosporine) [endoplasmic reticulum] Closed in the default model.

390. demethylation of AM1c9 to AM1c4N9 in hepatocytes (alternative mechanism)
   H+ + SAH + AM1c9 (cyclosporine) => SAM + AM1c4N9 (cyclosporine)  (cytosol)
   Evidence: PMID 8595701, 8361996 Closed in the default model.

391. efflux of AM1c4N9-cyclosporine into bile
   ATP [cytosol] + H2O [cytosol] + AM1c4N9 (cyclosporine) [cytosol] => ADP [cytosol] + H+ [cytosol] + Pi [cytosol] + AM1c4N9 (cyclosporine) [extracellular]
   Evidence: PMID 1788988, 8361996, 8595701, 3276417 Closed in the default model.

392. oxidation of AM1c to AM1c9 in hepatocytes (alternative mechanism)
   H+ + NADPH + O2 + AM1c (cyclosporine) => H2O + NADP+ + AM1c9 (cyclosporine)  (endoplasmic reticulum)
   Evidence: PMID 8595701, 8361996 Closed in the default model.

393. AM1C9CSitr
   AM1c9 (cyclosporine) [endoplasmic reticulum] => AM1c9 (cyclosporine) [cytosol] Closed in the default model.

394. efflux of AM1c9-cyclosporine into bile
   ATP [cytosol] + H2O [cytosol] + AM1c9 (cyclosporine) [cytosol] => ADP [cytosol] + H+ [cytosol] + Pi [cytosol] + AM1c9 (cyclosporine) [extracellular]
   Evidence: PMID 8361996, 8595701, 3276417, 1788988 Closed in the default model.

395. efflux of AM1c9-cyclosporine into hepatic vein
   AM1c9 (cyclosporine) [cytosol] => AM1c9 (cyclosporine) [extracellular]
   Evidence: PMID 8361996, 8595701, 3276417, 1788988 Closed in the default model.

396. oxidation of cyclosporine to AM1c in hepatocytes
   H+ + NADPH + O2 + cyclosporine => H2O + NADP+ + AM1c (cyclosporine)  (endoplasmic reticulum)
   Evidence: PMID 8361996, 2568911, 10503812 Closed in the default model.

397. glucuronidation of AM1c in hepatocytes
   UDP-glucuronate + AM1c (cyclosporine) => H+ + UDP + AM1c-glucuronide (cyclosporine)  (endoplasmic reticulum)
   Evidence: PMID 8361996 Closed in the default model.

398. AM1CCSitr
   AM1c (cyclosporine) [endoplasmic reticulum] => AM1c (cyclosporine) [cytosol] Closed in the default model.

399. efflux of AM1c-cyclosporine into bile
   ATP [cytosol] + H2O [cytosol] + AM1c (cyclosporine) [cytosol] => ADP [cytosol] + H+ [cytosol] + Pi [cytosol] + AM1c (cyclosporine) [extracellular]
   Evidence: PMID 8361996, 8595701, 3276417, 1788988 Closed in the default model.

400. efflux of AM1c-cyclosporine into hepatic vein
   AM1c (cyclosporine) [cytosol] => AM1c (cyclosporine) [extracellular]
   Evidence: PMID 8361996, 8595701, 3276417, 1788988 Closed in the default model.

401. oxidation of cyclosporine to AM1 in hepatocytes, EC 1.14.13.-, 1.14.14.1
   H+ + NADPH + O2 + cyclosporine => H2O + NADP+ + AM1 (cyclosporine)  (endoplasmic reticulum)
   Genes: CYP3A5 or CYP3A4
   Evidence: PMID 8361996, 2568911, 10503812 Closed in the default model.

402. AM1CSAitr
   AM1 (cyclosporine) [endoplasmic reticulum] => AM1 (cyclosporine) [cytosol] Closed in the default model.

403. efflux of AM1 (cyclosporine) into portal blood
   AM1 (cyclosporine) [cytosol] => AM1 (cyclosporine) [extracellular]
   Evidence: PMID 8849485, 1389941, 8361996, 8595701 Closed in the default model.

404. efflux of AM1-cyclosporine into bile
   ATP [cytosol] + H2O [cytosol] + AM1 (cyclosporine) [cytosol] => ADP [cytosol] + H+ [cytosol] + Pi [cytosol] + AM1 (cyclosporine) [extracellular]
   Evidence: PMID 8361996, 8595701, 3276417, 1788988 Closed in the default model.

405. demethylation of AM9 to AM4N9 in hepatocytes
   H+ + SAH + AM9 (cyclosporine) => SAM + AM4N9 (cyclosporine)  (cytosol)
   Evidence: PMID 8361996, 2568911, 10503812 Closed in the default model.

406. efflux of AM4N9-cyclosporine into hepatic vein
   AM4N9 (cyclosporine) [cytosol] => AM4N9 (cyclosporine) [extracellular]
   Evidence: PMID 8361996, 8595701, 3276417, 1788988 Closed in the default model.

407. efflux of AM4N9-cyclosporine into bile
   ATP [cytosol] + H2O [cytosol] + AM4N9 (cyclosporine) [cytosol] => ADP [cytosol] + H+ [cytosol] + Pi [cytosol] + AM4N9 (cyclosporine) [extracellular]
   Evidence: PMID 8361996, 8595701, 3276417, 1788988 Closed in the default model.

408. oxidation of AM4N to AM4N9 in hepatocytes
   H+ + NADPH + O2 + AM4N (cyclosporine) => H2O + NADP+ + AM4N9 (cyclosporine)  (endoplasmic reticulum)
   Evidence: PMID 8361996, 2568911, 10503812 Closed in the default model.

409. AM4N9CSitr
   AM4N9 (cyclosporine) [endoplasmic reticulum] => AM4N9 (cyclosporine) [cytosol] Closed in the default model.

410. demethylation of cyclosporine to AM4N in hepatocytes
   H+ + SAH + cyclosporine => SAM + AM4N (cyclosporine)  (cytosol)
   Evidence: PMID 8361996, 2568911, 10503812 Closed in the default model.

411. efflux of AM4N-cyclosporine into bile
   ATP [cytosol] + H2O [cytosol] + AM4N (cyclosporine) [cytosol] => ADP [cytosol] + H+ [cytosol] + Pi [cytosol] + AM4N (cyclosporine) [extracellular]
   Evidence: PMID 8361996, 8595701, 3276417, 1788988 Closed in the default model.

412. efflux of AM4N (cyclosporine) into portal blood
   AM4N (cyclosporine) [cytosol] => AM4N (cyclosporine) [extracellular]
   Evidence: PMID 8849485, 1389941, 8361996, 8595701 Closed in the default model.

413. AM4NCSitr
   AM4N (cyclosporine) [cytosol] => AM4N (cyclosporine) [endoplasmic reticulum] Closed in the default model.

414. oxidation of cyclosporine to AM9 in hepatocytes, EC 1.14.13.-, 1.14.14.1
   H+ + NADPH + O2 + cyclosporine => H2O + NADP+ + AM9 (cyclosporine)  (endoplasmic reticulum)
   Genes: CYP3A5 or CYP3A4
   Evidence: PMID 8361996, 2568911, 10503812 Closed in the default model.

415. AM9CSAitr
   AM9 (cyclosporine) [endoplasmic reticulum] => AM9 (cyclosporine) [cytosol] Closed in the default model.

416. efflux of AM9-cyclosporine into bile
   ATP [cytosol] + H2O [cytosol] + AM9 (cyclosporine) [cytosol] => ADP [cytosol] + H+ [cytosol] + Pi [cytosol] + AM9 (cyclosporine) [extracellular]
   Evidence: PMID 8361996, 8595701, 3276417, 1788988 Closed in the default model.

417. efflux of AM9 (cyclosporine) into portal blood
   AM9 (cyclosporine) [cytosol] => AM9 (cyclosporine) [extracellular]
   Evidence: PMID 8849485, 1389941, 8361996, 8595701 Closed in the default model.

418. uptake of atorvastatin by enterocytes by MCT1
   H+ [extracellular] + atorvastatin-acid [extracellular] <=> H+ [cytosol] + atorvastatin-acid [cytosol]
   Genes: SLC16A1
   Evidence: PMID 10751037, 14695265, 9639576

419. passive diffusion of atorvastatin into enterocytes
   atorvastatin-acid [extracellular] <=> atorvastatin-acid [cytosol]
   Evidence: PMID 21710988, 14531725

420. efflux of atorvastatin acid by P-gp from the enterocytes into lumen, EC 3.6.3.44
   ATP [cytosol] + H2O [cytosol] + atorvastatin-acid [cytosol] => ADP [cytosol] + H+ [cytosol] + Pi [cytosol] + atorvastatin-acid [extracellular]
   Genes: ABCB1
   Evidence: PMID 10751037, 15616150 Closed in the default model.

421. uptake of atorvastatin by enterocytes
   HCO3- [cytosol] + atorvastatin-acid [extracellular] => HCO3- [extracellular] + atorvastatin-acid [cytosol]
   Genes: SLCO2B1 Closed in the default model.

422. lactonization of atorvastatin in hepatocytes
   ATP + atorvastatin-acid => AMP + PPi + atorvastatin-lactone  (cytosol)
   Evidence: PMID 11038166, 14531725, 11950779 Closed in the default model.

423. conversion of lactone to acid form of atorvastatin in hepatocytes, EC 3.1.1.2
   H2O + atorvastatin-lactone => H+ + atorvastatin-acid  (cytosol)
   Genes: PON3
   Evidence: PMID 11038166, 14531725, 11950779 Closed in the default model.

424. ATVACIDitr
   atorvastatin-acid [cytosol] => atorvastatin-acid [endoplasmic reticulum] Closed in the default model.

425. glucuronidation of atorvastatin to atorvastatin acyl glucuronide (G2) in hepatocytes, EC 2.4.1.17
   UDP-glucuronate + atorvastatin-acid => UDP + atorvastatin-acyl-glucuronide / G2  (endoplasmic reticulum)
   Genes: UGT2B7 or UGT1A1 or UGT1A8 or UGT1A3 or UGT1A4
   Evidence: PMID 17470524 Closed in the default model.